Fatty acid synthesis in Streptococcus pneumoniae PCS8106
Subsystem of AGORA2 Streptococcus pneumoniae PCS8106, a genome-scale metabolic model of Streptococcus pneumoniae PCS8106, version 2.01. It holds 92 reactions and 3 genes.

1. 10-methyl-undecanoyl-ACPmalonyl-[acyl-carrier-protein] C-acyltransferase (decarboxylating), EC 2.3.1.41
   10-methyl-undecanoyl-ACP + H+ + Malonyl-[acyl-carrier protein] → 12-methyl-3-oxo-tridecanoyl-ACP + acyl carrier protein + CO2  (cytosol)
   Genes: PCS8106_RS13120 and PCS8106_RS13145
   MetaNetX MNXR47572

2. 12-methyl-3-oxo-tridecanoyl-ACPNADP+ oxidoreductase, EC 1.1.1.100
   12-methyl-3-oxo-tridecanoyl-ACP + H+ + NADPH ⇌ 12-methyl-3-hydroxy-tridecanoyl-ACP + NADP+  (cytosol)
   Genes: PCS8106_RS13125
   MetaNetX MNXR27700

3. 12-methyl-tridecanoyl-ACPmalonyl-[acyl-carrier-protein] C-acyltransferase (decarboxylating), EC 2.3.1.41
   12-methyl-tridecanoyl-ACP + H+ + Malonyl-[acyl-carrier protein] → 14-methyl-3-oxo-pentadecanoyl-ACP + acyl carrier protein + CO2  (cytosol)
   Genes: PCS8106_RS13145 and PCS8106_RS13120
   MetaNetX MNXR47573

4. 14-methyl-3-oxo-pentadecanoyl-ACPNADP+ oxidoreductase, EC 1.1.1.100
   14-methyl-3-oxo-pentadecanoyl-ACP + H+ + NADPH ⇌ 14-methyl-3-hydroxy-pentadecanoyl-ACP + NADP+  (cytosol)
   Genes: PCS8106_RS13125
   MetaNetX MNXR27704

5. 2-methylpropionyl-ACPmalonyl-[acyl-carrier-protein] C-acyltransferase (decarboxylating), EC 2.3.1.41
   2-methylpropionyl-ACP,isobutyryl-ACP + H+ + Malonyl-[acyl-carrier protein] → 4-methyl-3-oxo-pentanoyl-ACP + acyl carrier protein + CO2  (cytosol)
   Genes: PCS8106_RS13120 and PCS8106_RS13145
   MetaNetX MNXR47568

6. 4-methyl-3-oxo-pentanoyl-ACPNADP+ oxidoreductase, EC 1.1.1.100
   4-methyl-3-oxo-pentanoyl-ACP + H+ + NADPH ⇌ 4-methyl-3-hydroxy-pentanoyl-ACP + NADP+  (cytosol)
   Genes: PCS8106_RS13125
   MetaNetX MNXR27684

7. 3-methylbutanoyl-ACPmalonyl-[acyl-carrier-protein] C-acyltransferase (decarboxylating), EC 2.3.1.41
   3-methylbutanoyl-ACP,isovaleryl-ACP + H+ + Malonyl-[acyl-carrier protein] → 5-methyl-3-oxo-hexanoyl-ACP + acyl carrier protein + CO2  (cytosol)
   Genes: PCS8106_RS13120 and PCS8106_RS13145
   MetaNetX MNXR47561

8. 5-methyl-3-oxo-hexanoyl-ACPNADP+ oxidoreductase, EC 1.1.1.100
   5-methyl-3-oxo-hexanoyl-ACP + H+ + NADPH ⇌ 5-methyl-3-hydroxy-hexanoyl-ACP + NADP+  (cytosol)
   Genes: PCS8106_RS13125
   MetaNetX MNXR27659

9. 5-methyl-3-hydroxy-hexanoyl-ACP hydro-lyase, EC 4.2.1.59
   5-methyl-3-hydroxy-hexanoyl-ACP → 5-methyl-trans-hex-2-enoyl-ACP + H2O  (cytosol)
   MetaNetX MNXR27660

10. 5mthex2eACP[c][e]:nad[c]P+ oxidoreductase (A-specific), EC 1.3.1.10
   5-methyl-trans-hex-2-enoyl-ACP + H+ + NADPH → 5-methyl-hexanoyl-ACP + NADP+  (cytosol)
   MetaNetX MNXR27661

11. 5-methyl-hexanoyl-ACPmalonyl-[acyl-carrier-protein] C-acyltransferase (decarboxylating), EC 2.3.1.41
   5-methyl-hexanoyl-ACP + H+ + Malonyl-[acyl-carrier protein] → 7-methyl-3-oxo-octanoyl-ACP + acyl carrier protein + CO2  (cytosol)
   Genes: PCS8106_RS13120 and PCS8106_RS13145
   MetaNetX MNXR47562

12. 7-methyl-3-oxo-octanoyl-ACPNADP+ oxidoreductase, EC 1.1.1.100
   7-methyl-3-oxo-octanoyl-ACP + H+ + NADPH ⇌ 7-methyl-3-hydroxy-octanoyl-ACP + NADP+  (cytosol)
   Genes: PCS8106_RS13125
   MetaNetX MNXR27663

13. 7-methyl-3-hydroxy-octanoyl-ACP hydro-lyase, EC 4.2.1.59
   7-methyl-3-hydroxy-octanoyl-ACP → 7-methyl-trans-oct-2-enoyl-ACP + H2O  (cytosol)
   MetaNetX MNXR27664

14. 7mtoct2eACP[c][e]:nad[c]P+ oxidoreductase (A-specific), EC 1.3.1.10
   7-methyl-trans-oct-2-enoyl-ACP + H+ + NADPH → 7-methyl-octanoyl-ACP + NADP+  (cytosol)
   MetaNetX MNXR27665

15. 7-methyl-octanoyl-ACPmalonyl-[acyl-carrier-protein] C-acyltransferase (decarboxylating), EC 2.3.1.41
   7-methyl-octanoyl-ACP + H+ + Malonyl-[acyl-carrier protein] → 9-methyl-3-oxo-decanoyl-ACP + acyl carrier protein + CO2  (cytosol)
   Genes: PCS8106_RS13145 and PCS8106_RS13120
   MetaNetX MNXR47563

16. 9-methyl-3-oxo-decanoyl-ACPNADP+ oxidoreductase, EC 1.1.1.100
   9-methyl-3-oxo-decanoyl-ACP + H+ + NADPH ⇌ 9-methyl-3-hydroxy-decanoyl-ACP + NADP+  (cytosol)
   Genes: PCS8106_RS13125
   MetaNetX MNXR27667

17. 9-methyl-3-hydroxy-decanoyl-ACP hydro-lyase, EC 4.2.1.59
   9-methyl-3-hydroxy-decanoyl-ACP → 9-methyl-trans-dec-2-enoyl-ACP + H2O  (cytosol)
   MetaNetX MNXR27668

18. 9-methyl-trans-dec-2-enoyl-ACPNAD+ oxidoreductase (A-specific), EC 1.3.1.9
   9-methyl-trans-dec-2-enoyl-ACP + H+ + NADH → 9-methyl-decanoyl-ACP + NAD+  (cytosol)
   MetaNetX MNXR27715

19. 9-methyl-decanoyl-ACPmalonyl-[acyl-carrier-protein] C-acyltransferase (decarboxylating), EC 2.3.1.41
   9-methyl-decanoyl-ACP + H+ + Malonyl-[acyl-carrier protein] → 11-methyl-3-oxo-dodecanoyl-ACP + acyl carrier protein + CO2  (cytosol)
   Genes: PCS8106_RS13145 and PCS8106_RS13120
   MetaNetX MNXR47564

20. 11-methyl-3-oxo-dodecanoyl-ACPNADP+ oxidoreductase, EC 1.1.1.100
   11-methyl-3-oxo-dodecanoyl-ACP + H+ + NADPH ⇌ 11-methyl-3-hydroxy-dodecanoyl-ACP + NADP+  (cytosol)
   Genes: PCS8106_RS13125
   MetaNetX MNXR27671

21. 11-methyl-3-hydroxy-dodecanoyl-ACP hydro-lyase, EC 4.2.1.59
   11-methyl-3-hydroxy-dodecanoyl-ACP → 11-methyl-trans-dodec-2-enoyl-ACP + H2O  (cytosol)
   MetaNetX MNXR27672

22. 11-methyl-trans-dodec-2-enoyl-ACPNAD+ oxidoreductase (A-specific), EC 1.3.1.9
   11-methyl-trans-dodec-2-enoyl-ACP + H+ + NADH → 11-methyl-dodecanoyl-ACP + NAD+  (cytosol)
   MetaNetX MNXR27716

23. 11-methyl-dodecanoyl-ACPmalonyl-[acyl-carrier-protein] C-acyltransferase (decarboxylating), EC 2.3.1.41
   11-methyl-dodecanoyl-ACP + H+ + Malonyl-[acyl-carrier protein] → 13-methyl-3-oxo-tetra-decanoyl-ACP + acyl carrier protein + CO2  (cytosol)
   Genes: PCS8106_RS13120 and PCS8106_RS13145
   MetaNetX MNXR47565

24. 13-methyl-3-oxo-tetra-decanoyl-ACPNADP+ oxidoreductase, EC 1.1.1.100
   13-methyl-3-oxo-tetra-decanoyl-ACP + H+ + NADPH ⇌ 13-methyl-3-hydroxy-tetra-decanoyl-ACP + NADP+  (cytosol)
   Genes: PCS8106_RS13125
   MetaNetX MNXR27675

25. 13-methyl-3-hydroxy-tetra-decanoyl-ACP hydro-lyase, EC 4.2.1.59
   13-methyl-3-hydroxy-tetra-decanoyl-ACP → 13-methyl-trans-tetra-dec-2-enoyl-ACP + H2O  (cytosol)
   MetaNetX MNXR27676

26. 13-methyl-trans-tetra-dec-2-enoyl-ACPNAD+ oxidoreductase (A-specific), EC 1.3.1.9
   13-methyl-trans-tetra-dec-2-enoyl-ACP + H+ + NADH → 13-methyl-tetra-decanoyl-ACP + NAD+  (cytosol)
   MetaNetX MNXR27717

27. 13-methyl-tetra-decanoyl-ACPmalonyl-[acyl-carrier-protein] C-acyltransferase (decarboxylating), EC 2.3.1.41
   13-methyl-tetra-decanoyl-ACP + H+ + Malonyl-[acyl-carrier protein] → 15-methyl-3-oxo-hexa-decanoyl-ACP + acyl carrier protein + CO2  (cytosol)
   Genes: PCS8106_RS13145 and PCS8106_RS13120
   MetaNetX MNXR47566

28. 15-methyl-3-oxo-hexa-decanoyl-ACPNADP+ oxidoreductase, EC 1.1.1.100
   15-methyl-3-oxo-hexa-decanoyl-ACP + H+ + NADPH ⇌ 15-methyl-3-hydroxy-hexa-decanoyl-ACP + NADP+  (cytosol)
   Genes: PCS8106_RS13125
   MetaNetX MNXR27679

29. 15-methyl-3-hydroxy-hexa-decanoyl-ACP hydro-lyase, EC 4.2.1.59
   15-methyl-3-hydroxy-hexa-decanoyl-ACP → 15-methyl-trans-hexa-dec-2-enoyl-ACP + H2O  (cytosol)
   MetaNetX MNXR27680

30. 15mtpalm2eACP[c][e]:nad[c]P+ oxidoreductase (A-specific), EC 1.3.1.10
   15-methyl-trans-hexa-dec-2-enoyl-ACP + H+ + NADPH → 15-methyl-hexa-decanoyl-ACP + NADP+  (cytosol)
   MetaNetX MNXR27681

31. 4-methyl-3-oxo-hexanoyl-ACPmalonyl-[acyl-carrier-protein] C-acyltransferase (decarboxylating), EC 2.3.1.41
   2-methylbutanoyl-ACP,2-methylbutyryl-ACP + H+ + Malonyl-[acyl-carrier protein] → 4-methyl-3-oxo-hexanoyl-ACP + acyl carrier protein + CO2  (cytosol)
   Genes: PCS8106_RS13145 and PCS8106_RS13120
   MetaNetX MNXR47554

32. 4-methyl-3-oxo-hexanoyl-ACPNADP+ oxidoreductase, EC 1.1.1.100
   4-methyl-3-oxo-hexanoyl-ACP + H+ + NADPH ⇌ 4-methyl-3-hydroxy-hexanoyl-ACP + NADP+  (cytosol)
   Genes: PCS8106_RS13125
   MetaNetX MNXR27634

33. 4-methyl-3-hydroxy-hexanoyl-ACP hydro-lyase, EC 4.2.1.59
   4-methyl-3-hydroxy-hexanoyl-ACP → 4-methyl-trans-hex-2-enoyl-ACP + H2O  (cytosol)
   MetaNetX MNXR27635

34. 4mthex2eACP[c][e]:nad[c]P+ oxidoreductase (A-specific), EC 1.3.1.10
   4-methyl-trans-hex-2-enoyl-ACP + H+ + NADPH → 4-methyl-hexanoyl-ACP + NADP+  (cytosol)
   MetaNetX MNXR27636

35. 4-methyl-hexanoyl-ACPmalonyl-[acyl-carrier-protein] C-acyltransferase (decarboxylating), EC 2.3.1.41
   4-methyl-hexanoyl-ACP + H+ + Malonyl-[acyl-carrier protein] → 6-methyl-3-oxo-octanoyl-ACP + acyl carrier protein + CO2  (cytosol)
   Genes: PCS8106_RS13120 and PCS8106_RS13145
   MetaNetX MNXR47555

36. 6-methyl-3-oxo-octanoyl-ACPNADP+ oxidoreductase, EC 1.1.1.100
   6-methyl-3-oxo-octanoyl-ACP + H+ + NADPH ⇌ 6-methyl-3-hydroxy-octanoyl-ACP + NADP+  (cytosol)
   Genes: PCS8106_RS13125
   MetaNetX MNXR27638

37. 6-methyl-3-hydroxy-octanoyl-ACP hydro-lyase, EC 4.2.1.59
   6-methyl-3-hydroxy-octanoyl-ACP → 6-methyl-trans-oct-2-enoyl-ACP + H2O  (cytosol)
   MetaNetX MNXR27639

38. 6-methyl-trans-oct-2-enoyl-ACPNAD+ oxidoreductase (A-specific), EC 1.3.1.9
   6-methyl-trans-oct-2-enoyl-ACP + H+ + NADH → 6-methyl-octanoyl-ACP + NAD+  (cytosol)
   MetaNetX MNXR27708

39. 6-methyl-octanoyl-ACPmalonyl-[acyl-carrier-protein] C-acyltransferase (decarboxylating), EC 2.3.1.41
   6-methyl-octanoyl-ACP + H+ + Malonyl-[acyl-carrier protein] → 8-methyl-3-oxo-decanoyl-ACP + acyl carrier protein + CO2  (cytosol)
   Genes: PCS8106_RS13145 and PCS8106_RS13120
   MetaNetX MNXR47556

40. 8-methyl-3-oxo-decanoyl-ACPNADP+ oxidoreductase, EC 1.1.1.100
   8-methyl-3-oxo-decanoyl-ACP + H+ + NADPH ⇌ 8-methyl-3-hydroxy-decanoyl-ACP + NADP+  (cytosol)
   Genes: PCS8106_RS13125
   MetaNetX MNXR27642

41. 8-methyl-3-hydroxy-decanoyl-ACP hydro-lyase, EC 4.2.1.59
   8-methyl-3-hydroxy-decanoyl-ACP → 8-methyl-trans-dec-2-enoyl-ACP + H2O  (cytosol)
   MetaNetX MNXR27643

42. 8-methyl-trans-dec-2-enoyl-ACPNAD+ oxidoreductase (A-specific), EC 1.3.1.9
   8-methyl-trans-dec-2-enoyl-ACP + H+ + NADH → 8-methyl-decanoyl-ACP + NAD+  (cytosol)
   MetaNetX MNXR27709

43. 8-methyl-decanoyl-ACPmalonyl-[acyl-carrier-protein] C-acyltransferase (decarboxylating), EC 2.3.1.41
   8-methyl-decanoyl-ACP + H+ + Malonyl-[acyl-carrier protein] → 10-methyl-3-oxo-dodecanoyl-ACP + acyl carrier protein + CO2  (cytosol)
   Genes: PCS8106_RS13120 and PCS8106_RS13145
   MetaNetX MNXR47557

44. 10-methyl-3-oxo-dodecanoyl-ACPNADP+ oxidoreductase, EC 1.1.1.100
   10-methyl-3-oxo-dodecanoyl-ACP + H+ + NADPH ⇌ 10-methyl-3-hydroxy-dodecanoyl-ACP + NADP+  (cytosol)
   Genes: PCS8106_RS13125
   MetaNetX MNXR27646

45. 10-methyl-3-hydroxy-dodecanoyl-ACP hydro-lyase, EC 4.2.1.59
   10-methyl-3-hydroxy-dodecanoyl-ACP → 10-methyl-trans-dodec-2-enoyl-ACP + H2O  (cytosol)
   MetaNetX MNXR27647

46. 10mtddec2eACP[c][e]:nad[c]P+ oxidoreductase (A-specific), EC 1.3.1.10
   10-methyl-trans-dodec-2-enoyl-ACP + H+ + NADPH → 10-methyl-dodecanoyl-ACP + NADP+  (cytosol)
   MetaNetX MNXR27648

47. 10-methyl-dodecanoyl-ACPmalonyl-[acyl-carrier-protein] C-acyltransferase (decarboxylating), EC 2.3.1.41
   10-methyl-dodecanoyl-ACP + H+ + Malonyl-[acyl-carrier protein] → 12-methyl-3-oxo-tetra-decanoyl-ACP + acyl carrier protein + CO2  (cytosol)
   Genes: PCS8106_RS13120 and PCS8106_RS13145
   MetaNetX MNXR47558

48. 12-methyl-3-oxo-tetra-decanoyl-ACPNADP+ oxidoreductase, EC 1.1.1.100
   12-methyl-3-oxo-tetra-decanoyl-ACP + H+ + NADPH ⇌ 12-methyl-3-hydroxy-tetra-decanoyl-ACP + NADP+  (cytosol)
   Genes: PCS8106_RS13125
   MetaNetX MNXR27650

49. 12-methyl-3-hydroxy-tetra-decanoyl-ACP hydro-lyase, EC 4.2.1.59
   12-methyl-3-hydroxy-tetra-decanoyl-ACP → 12-methyl-trans-tetra-dec-2-enoyl-ACP + H2O  (cytosol)
   MetaNetX MNXR27651

50. 12-methyl-trans-tetra-dec-2-enoyl-ACPNAD+ oxidoreductase (A-specific), EC 1.3.1.9
   12-methyl-trans-tetra-dec-2-enoyl-ACP + H+ + NADH → 12-methyl-tetra-decanoyl-ACP + NAD+  (cytosol)
   MetaNetX MNXR27711

51. 12-methyl-tetra-decanoyl-ACPmalonyl-[acyl-carrier-protein] C-acyltransferase (decarboxylating), EC 2.3.1.41
   12-methyl-tetra-decanoyl-ACP + H+ + Malonyl-[acyl-carrier protein] → 14-methyl-3-oxo-hexa-decanoyl-ACP + acyl carrier protein + CO2  (cytosol)
   Genes: PCS8106_RS13145 and PCS8106_RS13120
   MetaNetX MNXR47559

52. 14-methyl-3-oxo-hexa-decanoyl-ACPNADP+ oxidoreductase, EC 1.1.1.100
   14-methyl-3-oxo-hexa-decanoyl-ACP + H+ + NADPH ⇌ 14-methyl-3-hydroxy-hexa-decanoyl-ACP + NADP+  (cytosol)
   Genes: PCS8106_RS13125
   MetaNetX MNXR27654

53. 14-methyl-3-hydroxy-hexa-decanoyl-ACP hydro-lyase, EC 4.2.1.59
   14-methyl-3-hydroxy-hexa-decanoyl-ACP → 14-methyl-trans-hexa-dec-2-enoyl-ACP + H2O  (cytosol)
   MetaNetX MNXR27655

54. 14mtpalm2eACP[c][e]:nad[c]P+ oxidoreductase (A-specific), EC 1.3.1.10
   14-methyl-trans-hexa-dec-2-enoyl-ACP + H+ + NADPH → 14-methyl-hexa-decanoyl-ACP + NADP+  (cytosol)
   MetaNetX MNXR27656

55. 4-methyl-pentanoyl-ACPmalonyl-[acyl-carrier-protein] C-acyltransferase (decarboxylating), EC 2.3.1.41
   4-methyl-pentanoyl-ACP + H+ + Malonyl-[acyl-carrier protein] → 6-methyl-3-oxo-heptanoyl-ACP + acyl carrier protein + CO2  (cytosol)
   Genes: PCS8106_RS13145 and PCS8106_RS13120
   MetaNetX MNXR47569

56. 6-methyl-3-oxo-heptanoyl-ACPNADP+ oxidoreductase, EC 1.1.1.100
   6-methyl-3-oxo-heptanoyl-ACP + H+ + NADPH ⇌ 6-methyl-3-hydroxy-heptanoyl-ACP + NADP+  (cytosol)
   Genes: PCS8106_RS13125
   MetaNetX MNXR27688

57. 6-methyl-heptanoyl-ACPmalonyl-[acyl-carrier-protein] C-acyltransferase (decarboxylating), EC 2.3.1.41
   6-methyl-heptanoyl-ACP + H+ + Malonyl-[acyl-carrier protein] → 8-methyl-3-oxo-nonanoyl-ACP + acyl carrier protein + CO2  (cytosol)
   Genes: PCS8106_RS13120 and PCS8106_RS13145
   MetaNetX MNXR47570

58. 8-methyl-3-oxo-nonanoyl-ACPNADP+ oxidoreductase, EC 1.1.1.100
   8-methyl-3-oxo-nonanoyl-ACP + H+ + NADPH ⇌ 8-methyl-3-hydroxy-nonanoyl-ACP + NADP+  (cytosol)
   Genes: PCS8106_RS13125
   MetaNetX MNXR27692

59. 8-methyl-nonanoyl-ACPmalonyl-[acyl-carrier-protein] C-acyltransferase (decarboxylating), EC 2.3.1.41
   8-methyl-nonanoyl-ACP + H+ + Malonyl-[acyl-carrier protein] → 10-methyl-3-oxo-undecanoyl-ACP + acyl carrier protein + CO2  (cytosol)
   Genes: PCS8106_RS13120 and PCS8106_RS13145
   MetaNetX MNXR47571

60. 10-methyl-3-oxo-undecanoyl-ACPNADP+ oxidoreductase, EC 1.1.1.100
   10-methyl-3-oxo-undecanoyl-ACP + H+ + NADPH ⇌ 10-methyl-3-hydroxy-undecanoyl-ACP + NADP+  (cytosol)
   Genes: PCS8106_RS13125
   MetaNetX MNXR27696

61. beta-ketoacyl-ACP synthase, EC 2.3.1.41
   Acetyl-ACP + H+ + Malonyl-[acyl-carrier protein] → acyl carrier protein + Acetoacetyl-ACP + CO2  (cytosol)
   Genes: PCS8106_RS13120 and PCS8106_RS13145
   MetaNetX MNXR83172

62. 3-oxoacyl-[acyl-carrier-protein] reductase (n-C4:0), EC 1.1.1.100
   Acetoacetyl-ACP + H+ + NADPH ⇌ (3R)-3-Hydroxyacyl-[acyl-carrier protein] + NADP+  (cytosol)
   Genes: PCS8106_RS13125
   MetaNetX MNXR74285

63. 3-hydroxyacyl-[acyl-carrier-protein] dehydratase (n-C4:0), EC 4.2.1.59
   (3R)-3-Hydroxyacyl-[acyl-carrier protein] → But-2-enoyl-[acyl-carrier protein] + H2O  (cytosol)
   MetaNetX MNXR71008

64. enoyl-[acyl-carrier-protein] reductase (NADH) (n-C4:0), EC 1.3.1.9
   But-2-enoyl-[acyl-carrier protein] + H+ + NADH → Butyryl-ACP (n-C4:0ACP) + NAD+  (cytosol)

65. 3-oxoacyl-[acyl-carrier-protein] synthase (n-C6:0), EC 2.3.1.41
   Butyryl-ACP (n-C4:0ACP) + H+ + Malonyl-[acyl-carrier protein] → 3-Oxohexanoyl-[acyl-carrier protein] + acyl carrier protein + CO2  (cytosol)
   Genes: PCS8106_RS13120 and PCS8106_RS13145
   MetaNetX MNXR81385

66. 3-oxoacyl-[acyl-carrier-protein] reductase (n-C6:0), EC 1.1.1.100
   3-Oxohexanoyl-[acyl-carrier protein] + H+ + NADPH ⇌ (R)-3-Hydroxyhexanoyl-[acyl-carrier protein] + NADP+  (cytosol)
   Genes: PCS8106_RS13125
   MetaNetX MNXR68190

67. 3-hydroxyacyl-[acyl-carrier-protein] dehydratase (n-C6:0), EC 4.2.1.59
   (R)-3-Hydroxyhexanoyl-[acyl-carrier protein] → H2O + trans-Hex-2-enoyl-[acyl-carrier protein]  (cytosol)
   MetaNetX MNXR68177

68. enoyl-[acyl-carrier-protein] reductase (NADH) (n-C6:0), EC 1.3.1.9
   H+ + NADH + trans-Hex-2-enoyl-[acyl-carrier protein] → Hexanoyl-ACP (n-C6:0ACP) + NAD+  (cytosol)
   MetaNetX MNXR68780

69. 3-oxoacyl-[acyl-carrier-protein] synthase (n-C8:0), EC 2.3.1.41
   H+ + Hexanoyl-ACP (n-C6:0ACP) + Malonyl-[acyl-carrier protein] → 3-Oxooctanoyl-[acyl-carrier protein] + acyl carrier protein + CO2  (cytosol)
   Genes: PCS8106_RS13120 and PCS8106_RS13145
   MetaNetX MNXR81386

70. 3-oxoacyl-[acyl-carrier-protein] reductase (n-C8:0), EC 1.1.1.100
   3-Oxooctanoyl-[acyl-carrier protein] + H+ + NADPH ⇌ (R)-3-Hydroxyoctanoyl-[acyl-carrier protein] + NADP+  (cytosol)
   Genes: PCS8106_RS13125
   MetaNetX MNXR68191

71. 3-hydroxyacyl-[acyl-carrier-protein] dehydratase (n-C8:0), EC 4.2.1.59
   (R)-3-Hydroxyoctanoyl-[acyl-carrier protein] → H2O + trans-Oct-2-enoyl-[acyl-carrier protein]  (cytosol)
   MetaNetX MNXR68178

72. enoyl-[acyl-carrier-protein] reductase (NADH) (n-C8:0), EC 1.3.1.9
   H+ + NADH + trans-Oct-2-enoyl-[acyl-carrier protein] → NAD+ + Octanoyl-ACP (n-C8:0ACP)  (cytosol)
   MetaNetX MNXR68782

73. 3-oxoacyl-[acyl-carrier-protein] synthase (n-C10:0), EC 2.3.1.41
   H+ + Malonyl-[acyl-carrier protein] + Octanoyl-ACP (n-C8:0ACP) → 3-Oxodecanoyl-[acyl-carrier protein] + acyl carrier protein + CO2  (cytosol)
   Genes: PCS8106_RS13145 and PCS8106_RS13120
   MetaNetX MNXR81380

74. 3-oxoacyl-[acyl-carrier-protein] reductase (n-C10:0), EC 1.1.1.100
   3-Oxodecanoyl-[acyl-carrier protein] + H+ + NADPH ⇌ (R)-3-Hydroxydecanoyl-[acyl-carrier protein] + NADP+  (cytosol)
   Genes: PCS8106_RS13125
   MetaNetX MNXR68183

75. 3-hydroxyacyl-[acyl-carrier-protein] dehydratase (n-C10:0), EC 4.2.1.59
   (R)-3-Hydroxydecanoyl-[acyl-carrier protein] → H2O + trans-Dec-2-enoyl-[acyl-carrier protein]  (cytosol)
   MetaNetX MNXR68167

76. enoyl-[acyl-carrier-protein] reductase (NADH) (n-C10:0), EC 1.3.1.9
   H+ + NADH + trans-Dec-2-enoyl-[acyl-carrier protein] → Decanoyl-ACP (n-C10:0ACP) + NAD+  (cytosol)
   MetaNetX MNXR68768

77. 3-oxoacyl-[acyl-carrier-protein] synthase (n-C12:0), EC 2.3.1.41
   Decanoyl-ACP (n-C10:0ACP) + H+ + Malonyl-[acyl-carrier protein] → 3-Oxododecanoyl-[acyl-carrier protein] + acyl carrier protein + CO2  (cytosol)
   Genes: PCS8106_RS13120 and PCS8106_RS13145
   MetaNetX MNXR81381

78. 3-oxoacyl-[acyl-carrier-protein] reductase (n-C12:0), EC 1.1.1.100
   3-Oxododecanoyl-[acyl-carrier protein] + H+ + NADPH ⇌ (R)-3-Hydroxydodecanoyl-[acyl-carrier protein] + NADP+  (cytosol)
   Genes: PCS8106_RS13125
   MetaNetX MNXR68184

79. 3-hydroxyacyl-[acyl-carrier-protein] dehydratase (n-C12:0), EC 4.2.1.59
   (R)-3-Hydroxydodecanoyl-[acyl-carrier protein] → H2O + trans-Dodec-2-enoyl-[acyl-carrier protein]  (cytosol)
   MetaNetX MNXR68168

80. enoyl-[acyl-carrier-protein] reductase (NADH) (n-C12:0), EC 1.3.1.9
   H+ + NADH + trans-Dodec-2-enoyl-[acyl-carrier protein] → Dodecanoyl-ACP (n-C12:0ACP) + NAD+  (cytosol)
   MetaNetX MNXR68770

81. 3-oxoacyl-[acyl-carrier-protein] synthase (n-C14:0), EC 2.3.1.41
   Dodecanoyl-ACP (n-C12:0ACP) + H+ + Malonyl-[acyl-carrier protein] → 3-Oxotetradecanoyl-[acyl-carrier protein] + acyl carrier protein + CO2  (cytosol)
   Genes: PCS8106_RS13120 and PCS8106_RS13145
   MetaNetX MNXR81382

82. 3-oxoacyl-[acyl-carrier-protein] reductase (n-C14:0), EC 1.1.1.100
   3-Oxotetradecanoyl-[acyl-carrier protein] + H+ + NADPH ⇌ (R)-3-Hydroxytetradecanoyl-[acyl-carrier protein] + NADP+  (cytosol)
   Genes: PCS8106_RS13125
   MetaNetX MNXR68185

83. 3-hydroxyacyl-[acyl-carrier-protein] dehydratase (n-C14:0), EC 4.2.1.59
   (R)-3-Hydroxytetradecanoyl-[acyl-carrier protein] → H2O + trans-Tetradec-2-enoyl-[acyl-carrier protein]  (cytosol)
   MetaNetX MNXR68170

84. enoyl-[acyl-carrier-protein] reductase (NADH) (n-C14:0), EC 1.3.1.9
   H+ + NADH + trans-Tetradec-2-enoyl-[acyl-carrier protein] → Myristoyl-ACP (n-C14:0ACP) + NAD+  (cytosol)
   MetaNetX MNXR68773

85. 3-oxoacyl-[acyl-carrier-protein] synthase (n-C16:0), EC 2.3.1.41
   H+ + Malonyl-[acyl-carrier protein] + Myristoyl-ACP (n-C14:0ACP) → 3-Oxohexadecanoyl-[acyl-carrier protein] + acyl carrier protein + CO2  (cytosol)
   Genes: PCS8106_RS13120 and PCS8106_RS13145
   MetaNetX MNXR81383

86. 3-oxoacyl-[acyl-carrier-protein] reductase (n-C16:0), EC 1.1.1.100
   3-Oxohexadecanoyl-[acyl-carrier protein] + H+ + NADPH ⇌ R-3-hydroxypalmitoyl-[acyl-carrier protein] + NADP+  (cytosol)
   Genes: PCS8106_RS13125
   MetaNetX MNXR68186

87. 3-hydroxyacyl-[acyl-carrier-protein] dehydratase (n-C16:0), EC 4.2.1.59
   R-3-hydroxypalmitoyl-[acyl-carrier protein] → H2O + trans-Hexadec-2-enoyl-[acyl-carrier protein]  (cytosol)
   MetaNetX MNXR68172

88. enoyl-[acyl-carrier-protein] reductase (NADH) (n-C16:0), EC 1.3.1.9
   H+ + NADH + trans-Hexadec-2-enoyl-[acyl-carrier protein] → NAD+ + Palmitoyl-ACP (n-C16:0ACP)  (cytosol)
   MetaNetX MNXR74372

89. 3-oxoacyl-[acyl-carrier-protein] synthase (n-C18:0), EC 2.3.1.41
   H+ + Malonyl-[acyl-carrier protein] + Palmitoyl-ACP (n-C16:0ACP) → 3-Oxooctadecanoyl-[acyl-carrier protein] + acyl carrier protein + CO2  (cytosol)
   Genes: PCS8106_RS13145 and PCS8106_RS13120
   MetaNetX MNXR79893

90. 3-oxoacyl-[acyl-carrier-protein] reductase (n-C18:0), EC 1.1.1.100
   3-Oxooctadecanoyl-[acyl-carrier protein] + H+ + NADPH ⇌ (R)-3-Hydroxyoctadecanoyl-[acyl-carrier protein] + NADP+  (cytosol)
   Genes: PCS8106_RS13125
   MetaNetX MNXR27735

91. 3-hydroxyacyl-[acyl-carrier-protein] dehydratase (n-C18:0), EC 4.2.1.59
   (R)-3-Hydroxyoctadecanoyl-[acyl-carrier protein] → H2O + trans-octadec-2-enoyl-[acyl-carrier protein]  (cytosol)
   MetaNetX MNXR27736

92. enoyl-[acyl-carrier-protein] reductase (NADH) (n-C18:0), EC 1.3.1.9
   H+ + NADH + trans-octadec-2-enoyl-[acyl-carrier protein] → NAD+ + Octadecanoyl-ACP (n-C18:0ACP)  (cytosol)
   MetaNetX MNXR27738